One subsystem of SRR9274882.asm1 (Gibbons-Lab/2021_microbiome_course_data), a genome-scale metabolic model of an organism or community that the file does not name: 4 reactions and 4 genes.
The model file names no subsystems; reactions are grouped by the subsystem or pathway that their identifiers have in BiGG, VMH, KEGG or MetaCyc, so a group may be only a fragment of its pathway.

reaction | equation | compartment | EC | gene rule | PMID
Malic enzyme (NADP) | L-Malate + Nicotinamide adenine dinucleotide phosphate => CO2 + Nicotinamide adenine dinucleotide phosphate - reduced + Pyruvate | cytosol | 1.1.1.40 | k141_42_127 | -
Inorganic diphosphatase | H2O + Diphosphate => H+ + 2 Phosphate | cytosol | 3.6.1.1 | k141_56_59 or k141_84_7 | -
Inorganic triphosphatase | H2O + Inorganic triphosphate => H+ + Phosphate + Diphosphate | cytosol | 3.6.1.25 | k141_84_7 | -
Phosphoenolpyruvate carboxylase | CO2 + H2O + Phosphoenolpyruvate => H+ + Oxaloacetate + Phosphate | cytosol | 4.1.1.31 | k141_40_33 | -

Genes: k141_42_127, k141_56_59, k141_84_7, k141_40_33

Subsystem: Anaplerotic Reactions